One subsystem of Path2Models BMID000000141041, a genome-scale metabolic model of Scheffersomyces stipitis (strain ATCC 58785 / CBS 6054 / NBRC 10063 / NRRL Y-11545): 45 reactions and 17 genes.
The model assigns no subsystems; reactions are grouped by the KEGG pathway of their KEGG reaction, so a group may be only a fragment of its pathway. Arrows are two-way because the pipeline did not curate directions.

1. Hexadecanoyl-[acyl-carrier protein]:malonyl-CoA C-acyltransferase(decarboxylating, oxoacyl- and enoyl-reducing), EC 1.3.1.9, 2.3.1.86
   H(+) + NADH(2-) + trans-Hexadec-2-enoyl-[acp] <-> NAD(+) + palmitoyl-[acyl-carrier protein]  (intracellular)
   Genes: FAS1 [PICST_85125]

2. R07762, EC 2.3.1.179, 2.3.1.199, 2.3.1.41
   CO(2) + 3-Oxostearoyl-[acp] + holo-[acyl-carrier protein] <-> carboxyacetyl-[acyl-carrier protein] + palmitoyl-[acyl-carrier protein]  (intracellular)
   Genes: CEM1 [PICST_64208] or FEN12 [PICST_20287] or FEN1 [PICST_34675]

3. Oleoyl-[acyl-carrier protein] hydrolase, EC 2.3.1.85, 3.1.2.14
   H2O + palmitoyl-[acyl-carrier protein] <-> H(+) + palmitate + holo-[acyl-carrier protein]  (intracellular)
   Genes: FAS1 [PICST_85125]

4. Tetradecanoyl-[acyl-carrier protein]:malonyl-[acyl-carrier-protein] C-acyltransferase (decarboxylating), EC 2.3.1.179, 2.3.1.180, 2.3.1.41, 2.3.1.85, 2.3.1.86
   CO(2) + 3-oxopalmitoyl-[acyl-carrier protein] + holo-[acyl-carrier protein] <-> carboxyacetyl-[acyl-carrier protein] + myristoyl-[acyl-carrier protein]  (intracellular)
   Genes: CEM1 [PICST_64208] or FAS2 [PICST_80966]

5. dodecanoyl-[acyl-carrier-protein]:malonyl-[acyl-carrier-protein] C-acyltransferase (decarboxylating), EC 2.3.1.179, 2.3.1.180, 2.3.1.41, 2.3.1.85, 2.3.1.86
   CO(2) + 3-Oxotetradecanoyl-[acp] + holo-[acyl-carrier protein] <-> carboxyacetyl-[acyl-carrier protein] + a dodecanoyl-[acp]  (intracellular)
   Genes: CEM1 [PICST_64208] or FAS2 [PICST_80966]

6. Dodecanoyl-[acyl-carrier protein]:malonyl-CoA C-acyltransferase(decarboxylating, oxoacyl- and enoyl-reducing), EC 1.3.1.9, 2.3.1.86
   H(+) + NADH(2-) + trans-Dodec-2-enoyl-[acp] <-> a dodecanoyl-[acp] + NAD(+)  (intracellular)
   Genes: FAS1 [PICST_85125]

7. Dodecanoyl-[acyl-carrier protein]: malonyl-CoA C-acyltransferase(decarboxylating, oxoacyl- and enoyl-reducing and thioester-hydrolysing), EC 1.3.1.10, 2.3.1.85
   H(+) + trans-Dodec-2-enoyl-[acp] + NADPH <-> NADP(+) + a dodecanoyl-[acp]  (intracellular)
   Genes: FAS1 [PICST_85125]

8. (3R)-3-Hydroxypalmitoyl-[acyl-carrier-protein]:NADP+ oxidoreductase, EC 1.1.1.100, 2.3.1.85, 2.3.1.86
   H(+) + 3-oxopalmitoyl-[acyl-carrier protein] + NADPH <-> (3R)-3-Hydroxypalmitoyl-[acyl-carrier protein] + NADP(+)  (intracellular)
   Genes: FAS2 [PICST_80966]

9. (3R)-3-Hydroxypalmitoyl-[acyl-carrier-protein] hydro-lyase, EC 2.3.1.85, 2.3.1.86, 4.2.1.59, 4.2.1.61
   H2O + trans-Hexadec-2-enoyl-[acp] <-> (3R)-3-Hydroxypalmitoyl-[acyl-carrier protein]  (intracellular)
   Genes: FAS1 [PICST_85125]

10. (3R)-3-Hydroxytetradecanoyl-[acyl-carrier-protein]:NADP+ oxidoreductase, EC 1.1.1.100, 2.3.1.85, 2.3.1.86
   H(+) + 3-Oxotetradecanoyl-[acp] + NADPH <-> (3R)-3-Hydroxytetradecanoyl-[acyl-carrier protein] + NADP(+)  (intracellular)
   Genes: FAS2 [PICST_80966]

11. (3R)-3-Hydroxypalmitoyl-[acyl-carrier-protein] hydro-lyase, EC 2.3.1.85, 2.3.1.86, 4.2.1.59, 4.2.1.61
   H2O + trans-Tetradec-2-enoyl-[acp] <-> (3R)-3-Hydroxytetradecanoyl-[acyl-carrier protein]  (intracellular)
   Genes: FAS1 [PICST_85125]

12. (3R)-3-Hydroxydodecanoyl-[acyl-carrier-protein]:NADP+ oxidoreductase, EC 1.1.1.100, 2.3.1.85, 2.3.1.86
   H(+) + 3-Oxododecanoyl-[acp] + NADPH <-> (R)-3-Hydroxydodecanoyl-[acp] + NADP(+)  (intracellular)
   Genes: FAS2 [PICST_80966]

13. (3R)-3-Hydroxybutanoyl-[acyl-carrier-protein] hydro-lyase, EC 2.3.1.85, 2.3.1.86, 4.2.1.58, 4.2.1.59, 4.2.1.60, 4.2.1.61
   H2O + trans-Dodec-2-enoyl-[acp] <-> (R)-3-Hydroxydodecanoyl-[acp]  (intracellular)
   Genes: FAS1 [PICST_85125]

14. (3R)-3-Hydroxydecanoyl-[acyl-carrier-protein]:NADP+ oxidoreductase, EC 1.1.1.100, 2.3.1.85, 2.3.1.86
   H(+) + 3-Oxodecanoyl-[acp] + NADPH <-> (3R)-3-Hydroxydecanoyl-[acyl-carrier protein] + NADP(+)  (intracellular)
   Genes: FAS2 [PICST_80966]

15. (3R)-3-Hydroxybutanoyl-[acyl-carrier-protein] hydro-lyase, EC 2.3.1.85, 2.3.1.86, 4.2.1.58, 4.2.1.59, 4.2.1.60, 4.2.1.61
   H2O + trans-Dec-2-enoyl-[acp] <-> (3R)-3-Hydroxydecanoyl-[acyl-carrier protein]  (intracellular)
   Genes: FAS1 [PICST_85125]

16. (3R)-3-Hydroxyoctanoyl-[acyl-carrier-protein]:NADP+ oxidoreductase, EC 1.1.1.100, 2.3.1.85, 2.3.1.86
   H(+) + 3-Oxooctanoyl-[acp] + NADPH <-> (3R)-3-Hydroxyoctanoyl-[acyl-carrier protein] + NADP(+)  (intracellular)
   Genes: FAS2 [PICST_80966]

17. (3R)-3-Hydroxybutanoyl-[acyl-carrier-protein] hydro-lyase, EC 2.3.1.85, 2.3.1.86, 4.2.1.58, 4.2.1.59, 4.2.1.61
   H2O + trans-Oct-2-enoyl-[acp] <-> (3R)-3-Hydroxyoctanoyl-[acyl-carrier protein]  (intracellular)
   Genes: FAS1 [PICST_85125]

18. (3R)-3-Hydroxyhexanoyl-[acyl-carrier-protein]:NADP+ oxidoreductase, EC 1.1.1.100, 2.3.1.85, 2.3.1.86
   H(+) + 3-Oxohexanoyl-[acp] + NADPH <-> (R)-3-Hydroxyhexanoyl-[acp] + NADP(+)  (intracellular)
   Genes: FAS2 [PICST_80966]

19. (3R)-3-Hydroxybutanoyl-[acyl-carrier-protein] hydro-lyase, EC 2.3.1.85, 2.3.1.86, 4.2.1.58, 4.2.1.59
   H2O + trans-Hex-2-enoyl-[acp] <-> (R)-3-Hydroxyhexanoyl-[acp]  (intracellular)
   Genes: FAS1 [PICST_85125]

20. (3R)-3-Hydroxybutanoyl-[acyl-carrier protein]:NADP+ oxidoreductase, EC 1.1.1.100, 2.3.1.85, 2.3.1.86
   H(+) + acetoacetyl-[acyl-carrier protein] + NADPH <-> NADP(+) + (3R)-3-Hydroxybutanoyl-[acyl-carrier protein]  (intracellular)
   Genes: FAS2 [PICST_80966]

21. (3R)-3-Hydroxybutanoyl-[acyl-carrier-protein] hydro-lyase, EC 4.2.1.58, 4.2.1.59
   H2O + But-2-enoyl-[acyl-carrier protein] <-> (3R)-3-Hydroxybutanoyl-[acyl-carrier protein]  (intracellular)
   Genes: FAS1 [PICST_85125]

22. R07763, EC 1.1.1.100
   H(+) + 3-Oxostearoyl-[acp] + NADPH <-> 3-Hydroxyoctadecanoyl-[acp] + NADP(+)  (intracellular)
   Genes: YBO9 [PICST_79198]

23. R07764, EC 4.2.1.134
   H2O + (2E)-Octadecenoyl-[acp] <-> 3-Hydroxyoctadecanoyl-[acp]  (intracellular)
   Genes: PICST_56836

24. Hexadecanoyl-[acyl-carrier protein:malonyl-CoA C-acyltransferase(decarboxylating, oxoacyl- and enoyl-reducing and thioester-hydrolysing), EC 1.3.1.10, 2.3.1.85
   H(+) + trans-Hexadec-2-enoyl-[acp] + NADPH <-> NADP(+) + palmitoyl-[acyl-carrier protein]  (intracellular)
   Genes: FAS1 [PICST_85125]

25. Tetradecanoyl-[acyl-carrier protein]:malonyl-CoA C-acyltransferase(decarboxylating, oxoacyl- and enoyl-reducing and thioester-hydrolysing), EC 1.3.1.10, 2.3.1.85
   H(+) + trans-Tetradec-2-enoyl-[acp] + NADPH <-> NADP(+) + myristoyl-[acyl-carrier protein]  (intracellular)
   Genes: FAS1 [PICST_85125]

26. Tetradecanoyl-[acyl-carrier protein]:malonyl-CoA C-acyltransferase(decarboxylating, oxoacyl- and enoyl-reducing), EC 1.3.1.9, 2.3.1.86
   H(+) + NADH(2-) + trans-Tetradec-2-enoyl-[acp] <-> myristoyl-[acyl-carrier protein] + NAD(+)  (intracellular)
   Genes: FAS1 [PICST_85125]

27. Decanoyl-[acyl-carrier protein]:malonyl-CoA C-acyltransferase(decarboxylating, oxoacyl- and enoyl-reducing), EC 1.3.1.9, 2.3.1.86
   H(+) + NADH(2-) + trans-Dec-2-enoyl-[acp] <-> decanoyl-[acyl-carrier protein] + NAD(+)  (intracellular)
   Genes: FAS1 [PICST_85125]

28. Decanoyl-[acyl-carrier protein]:malonyl-[acyl-carrier-protein] C-acyltransferase (decarboxylating), EC 2.3.1.179, 2.3.1.180, 2.3.1.41, 2.3.1.85, 2.3.1.86
   CO(2) + 3-Oxododecanoyl-[acp] + holo-[acyl-carrier protein] <-> decanoyl-[acyl-carrier protein] + carboxyacetyl-[acyl-carrier protein]  (intracellular)
   Genes: CEM1 [PICST_64208] or FAS2 [PICST_80966]

29. Decanoyl-[acyl-carrier protein]:malonyl-CoA C-acyltransferase(decarboxylating, oxoacyl- and enoyl-reducing and thioester-hydrolysing), EC 1.3.1.10, 2.3.1.85
   H(+) + trans-Dec-2-enoyl-[acp] + NADPH <-> decanoyl-[acyl-carrier protein] + NADP(+)  (intracellular)
   Genes: FAS1 [PICST_85125]

30. Octanoyl-[acyl-carrier protein]:malonyl-CoA C-acyltransferase(decarboxylating, oxoacyl- and enoyl-reducing and thioester-hydrolysing), EC 1.3.1.10, 2.3.1.85
   H(+) + trans-Oct-2-enoyl-[acp] + NADPH <-> NADP(+) + octanoyl-[acyl-carrier protein]  (intracellular)
   Genes: FAS1 [PICST_85125]

31. Hexanoyl-[acyl-carrier protein]:oxoacyl- and enoyl-reducing and thioester-hydrolysing), EC 1.3.1.10, 2.3.1.85
   H(+) + trans-Hex-2-enoyl-[acp] + NADPH <-> Hexanoyl-[acp] + NADP(+)  (intracellular)
   Genes: FAS1 [PICST_85125]

32. hexanoyl-[acyl-carrier protein]:malonyl-[acyl-carrier-protein] C-acyltransferase (decarboxylating), EC 2.3.1.179, 2.3.1.180, 2.3.1.41, 2.3.1.85, 2.3.1.86
   CO(2) + 3-Oxooctanoyl-[acp] + holo-[acyl-carrier protein] <-> carboxyacetyl-[acyl-carrier protein] + Hexanoyl-[acp]  (intracellular)
   Genes: CEM1 [PICST_64208] or FAS2 [PICST_80966]

33. Hexanoyl-[acyl-carrier protein]:malonyl-CoA C-acyltransferase(decarboxylating, oxoacyl- and enoyl-reducing), EC 1.3.1.9, 2.3.1.86
   H(+) + NADH(2-) + trans-Hex-2-enoyl-[acp] <-> Hexanoyl-[acp] + NAD(+)  (intracellular)
   Genes: FAS1 [PICST_85125]

34. Octanoyl-[acyl-carrier protein]:malonyl-CoA C-acyltransferase(decarboxylating, oxoacyl- and enoyl-reducing), EC 1.3.1.9, 2.3.1.86
   H(+) + NADH(2-) + trans-Oct-2-enoyl-[acp] <-> NAD(+) + octanoyl-[acyl-carrier protein]  (intracellular)
   Genes: FAS1 [PICST_85125]

35. Butyryl-[acyl-carrier protein]:malonyl-CoA C-acyltransferase(decarboxylating, oxoacyl- and enoyl-reducing), EC 1.3.1.9, 2.3.1.86
   H(+) + NADH(2-) + But-2-enoyl-[acyl-carrier protein] <-> Butyryl-[acp] + NAD(+)  (intracellular)
   Genes: FAS1 [PICST_85125]

36. butyryl-[acyl-carrier protein]:malonyl-[acyl-carrier-protein] C-acyltransferase (decarboxylating), EC 2.3.1.179, 2.3.1.180, 2.3.1.41, 2.3.1.85, 2.3.1.86
   CO(2) + 3-Oxohexanoyl-[acp] + holo-[acyl-carrier protein] <-> carboxyacetyl-[acyl-carrier protein] + Butyryl-[acp]  (intracellular)
   Genes: CEM1 [PICST_64208] or FAS2 [PICST_80966]

37. Butyryl-[acyl-carrier protein]:malonyl-CoA C-acyltransferase(decarboxylating, oxoacyl- and enoyl-reducing and thioester-hydrolysing), EC 1.3.1.10
   H(+) + But-2-enoyl-[acyl-carrier protein] + NADPH <-> Butyryl-[acp] + NADP(+)  (intracellular)
   Genes: FAS1 [PICST_85125]

38. Octanoyl-[acyl-carrier protein]:malonyl-[acyl-carrier-protein] C-acyltransferase (decarboxylating), EC 2.3.1.179, 2.3.1.180, 2.3.1.41, 2.3.1.85, 2.3.1.86
   CO(2) + 3-Oxodecanoyl-[acp] + holo-[acyl-carrier protein] <-> carboxyacetyl-[acyl-carrier protein] + octanoyl-[acyl-carrier protein]  (intracellular)
   Genes: CEM1 [PICST_64208] or FAS2 [PICST_80966]

39. Acyl-[acyl-carrier-protein]:malonyl-[acyl-carrier-protein] C-acyltransferase (decarboxylating), EC 2.3.1.179, 2.3.1.180, 2.3.1.41, 2.3.1.85, 2.3.1.86
   acetyl-[acyl-carrier protein] + carboxyacetyl-[acyl-carrier protein] <-> acetoacetyl-[acyl-carrier protein] + CO(2) + holo-[acyl-carrier protein]  (intracellular)
   Genes: FAS2 [PICST_80966] or CEM1 [PICST_64208]

40. Malonyl-CoA:[acyl-carrier-protein] S-malonyltransferase, EC 2.3.1.0, 2.3.1.39, 2.3.1.85, 2.3.1.86
   CoA + carboxyacetyl-[acyl-carrier protein] <-> malonyl-CoA(5-) + holo-[acyl-carrier protein]  (intracellular)
   Genes: MCT1 [PICST_65214] or FAS1 [PICST_85125]

41. acetyl-CoA:[acyl-carrier-protein] S-acetyltransferase, EC 2.3.1.179, 2.3.1.180, 2.3.1.38, 2.3.1.41, 2.3.1.85, 2.3.1.86
   CoA + acetyl-[acyl-carrier protein] <-> acetyl-CoA(4-) + holo-[acyl-carrier protein]  (intracellular)
   Genes: FAS1 [PICST_85125]

42. Acetyl-CoA:carbon-dioxide ligase (ADP-forming), EC 6.4.1.2
   H(+) + malonyl-CoA(5-) + ADP + phosphate <-> acetyl-CoA(4-) + ATP + bicarbonate  (intracellular)
   Genes: ACC1 [PICST_81158]

43. R07765, EC 1.3.1.93
   H(+) + NADH(2-) + (2E)-Octadecenoyl-[acp] <-> Octadecanoyl-[acyl-carrier protein] + NAD(+)  (intracellular)
   Genes: TSC13 [PICST_39084]

44. Acyl-[acyl-carrier-protein],hydrogen-donor:oxygen oxidoreductase, EC 1.14.19.2
   Oleoyl-[acyl-carrier protein] + 2 H2O + an oxidized electron acceptor <-> Octadecanoyl-[acyl-carrier protein] + AH2 + dioxygen  (intracellular)
   Genes: OLE1 [PICST_70693]

45. Palmitate:CoA ligase (AMP-forming), EC 6.2.1.12, 6.2.1.3
   diphosphate(3-) + AMP + palmitoyl-CoA <-> palmitate + CoA + ATP  (intracellular)
   Genes: FAA2-3 [PICST_35069] or FAA2 [PICST_55002] or FAA2-1 [PICST_58181] or FAA4 [PICST_65071] or FAA21 [PICST_89450] or PICST_83712

Subsystem: Fatty acid biosynthesis